MetaCyc:L-isoleucine biosynthesis I (from threonine) in an organism or community that the file does not name
Subsystem of Model Exported from COBRA Toolbox (emilpaulitz/PCM), a genome-scale metabolic model of an organism or community that the file does not name. It holds 4 reactions and 3 genes.

- (R)-2,3-Dihydroxy-3-methylpentanoate + 0.599089 prot_G00690 → H2O, water + (S)-3-Methyl-2-oxopentanoic acid in the chloroplast. (R)-2,3-Dihydroxy-3-methylpentanoate hydro-lyase (EC 4.2.1.9), encoded by ATTaz_0_3G33090.
- Glutamate + (S)-3-Methyl-2-oxopentanoic acid + 0.0598898 prot_G00808 → alpha-Ketoglutarate, 2-Oxoglutarate + H+, proton + L-Isoleucine in the chloroplast. L-Isoleucine:2-oxoglutarate aminotransferase (reversible) (EC 2.6.1.42), encoded by ATTaz_0_3G45320.
- alpha-Ketoglutarate, 2-Oxoglutarate + H+, proton + L-Isoleucine + 0.0598898 prot_G00808 → Glutamate + (S)-3-Methyl-2-oxopentanoic acid in the chloroplast. L-Isoleucine:2-oxoglutarate aminotransferase (EC 2.6.1.42), encoded by ATTaz_0_3G45320.
- Pyruvate + 2 H+, proton + 2-Oxobutanoate + 1.04329 prot_G00878 → (S)-2-Aceto-2-hydroxybutanoate + CO2, carbon dioxide in the chloroplast. pyruvate:2-oxobutanoate acetaldehydetransferase (decarboxylating) (EC 2.2.1.6), encoded by ATTaz_0_3G44210.